Enterobacter-Hormaechei (paromita98/RECONSTRUCTION-OF-GENOME-SCALE-METABOLIC-MODEL): chlorobenzene degradation
Organism: Enterobacter hormaechei
4 reactions.

1. rxn04646, EC 1.14.12.26
   H+ + O2 + NADH + Trichlorobenzene A -> NAD + 3,4,6-Trichloro-cis-1,2-dihydroxycyclohexa-3,5-diene  (cytosol)

2. rxn04671, EC 1.14.12.26
   H+ + O2 + NADH + Chlorobenzene -> NAD + 3-Chloro-cis-1,2-dihydroxycyclohexa-3,5-diene  (cytosol)

3. RXN-9853, EC 1.14.12.26
   H+ + O2 + NADH + 1,3-Dichlorobenzene -> NAD + (1R,2S)-3,5-dichlorocyclohexa-3,5-diene-1,2-diol  (cytosol)

4. RXN-9878, EC 1.14.12.26
   H+ + O2 + NADH + o-Dichlorobenzene -> NAD + (1R,2S)-3,4-dichlorocyclohexa-3,5-diene-1,2-diol  (cytosol)